Pathway: Styrene degradation - Burkholderia gladioli BSR3
KEGG pathway bgd00643
Organism: Burkholderia gladioli BSR3 (Prokaryotes > Bacteria > Betaproteobacteria > Burkholderia)
The steps and any description are KEGG's general ones. This genome's genes are matched to them by orthology.
Only part of this genome's gene assignments is listed here.
Class: Metabolism > Xenobiotics biodegradation and metabolism

Reactions:
* Homogentisate => 4-Maleylacetoacetate. Homogentisate + Oxygen <=> 4-Maleylacetoacetate (R02519, EC 1.13.11.5). Catalysed by homogentisate 1,2-dioxygenase: bgla_2g24530.
* 4-Fumarylacetoacetate => Fumarate + Acetoacetate. Acetoacetate + Fumarate <=> 4-Fumarylacetoacetate + H2O (R01364, EC 3.7.1.2). Catalysed by fumarylacetoacetase: bgla_2g24520.
* Lactoyl-CoA => (S)-Lactate. Lactoyl-CoA + Acetate <=> (S)-Lactate + Acetyl-CoA (R05508, EC 2.8.3.1). Catalysed by propionate CoA-transferase: bgla_2g01700, bgla_2g26070.
* Acrylamide => Acrylic acid. Acrylic acid + Ammonia <=> Acrylamide + H2O (R05551, EC 3.5.1.4). Catalysed by amidase: bgla_1g15300, bgla_2g05820, bgla_2g08580.
* 3-Vinylcatechol => 2-Hydroxy-6-oxoocta-2,4,7-trienoate. 3-Vinylcatechol + Oxygen <=> 2-Hydroxy-6-oxoocta-2,4,7-trienoate (R05404, EC 1.13.11.2). Catalysed by catechol 2,3-dioxygenase: bgla_1g15100.
* 2-Phenylacetamide => Phenylacetic acid. 2-Phenylacetamide + H2O <=> Phenylacetic acid + Ammonia (R02540, EC 3.5.1.4). Catalysed by amidase: bgla_1g15300, bgla_2g05820, bgla_2g08580.
* Phenylacetonitrile => Phenylacetic acid. Phenylacetonitrile + 2 H2O <=> Phenylacetic acid + Ammonia (R07855, EC 3.5.5.1). Catalysed by nitrilase: bgla_1g01700, bgla_2g04420, bgla_2g12130.
